One subsystem of SRR9222231.asm1 (Gibbons-Lab/2021_microbiome_course_data), a genome-scale metabolic model of an organism or community that the file does not name: 3 reactions and 2 genes.
The model file names no subsystems; reactions are grouped by the subsystem or pathway that their identifiers have in BiGG, VMH, KEGG or MetaCyc, so a group may be only a fragment of its pathway.

1. Adenosine 5'-phosphosulfate reductase;, EC 1.8.4.10
   Adenosine 5'-phosphosulfate + Reduced thioredoxin => AMP + 2 H+ + Sulfite + Oxidized thioredoxin  (cytosol)
   Genes: k79_102_166 or k79_115_9

2. Metanesulfonate reductase  NADPH2, EC 1.8.2.2
   Methanethiol + 3 H2O + 3 NADP+ <=> 4 H+ + Methanesulfonate + 3 NADPH  (cytosol)

3. PAPSSH, EC 3.6.2.2
   2 H+ + Adenosine 3',5'-bisphosphate + Sulfate <=> H2O + 3'-Phosphoadenylyl sulfate  (cytosol)

Genes: k79_102_166, k79_115_9

Subsystem: Sulfur metabolism